Fatty acid activation in an organism or community that the file does not name
Subsystem of SRR9220002.asm1 (Gibbons-Lab/2021_microbiome_course_data), a genome-scale metabolic model of an organism or community that the file does not name. It holds 7 reactions and 7 genes.
The model file names no subsystems; reactions are grouped by the subsystem or pathway that their identifiers have in BiGG, VMH, KEGG or MetaCyc, so a group may be only a fragment of its pathway.

1. Fatty acid  CoA ligase  hexadecanoate (FACOAL160), EC 6.2.1.3
   ATP + Coenzyme A + Hexadecanoate (n-C16:0) → AMP + Palmitoyl-CoA (n-C16:0CoA) + Diphosphate  (cytosol)
   Genes: k141_16_4 or k141_19_46 or k141_28_295 or k141_28_358 or k141_28_359 or k141_28_481
   Rhea 30751, 30752; KEGG R01280; MetaNetX MNXR99153

2. Fatty acid  CoA ligase  hexadecenoate (FACOAL161)
   ATP + Coenzyme A + Hexadecenoate (n-C16:1) → AMP + Hexadecenoyl-CoA (n-C16:1CoA) + Diphosphate  (cytosol)
   Genes: k141_16_4 or k141_19_46 or k141_28_295 or k141_28_358 or k141_28_481
   MetaNetX MNXR99156

3. Fatty acid  CoA ligase  octadecanoate (FACOAL180), EC 6.2.1.3
   ATP + Coenzyme A + Octadecanoate (n-C18:0) → AMP + Diphosphate + Stearoyl-CoA (n-C18:0CoA)  (cytosol)
   Genes: k141_16_4 or k141_19_46 or k141_28_295 or k141_28_358 or k141_28_481
   Rhea 33615, 33616; MetaNetX MNXR99164

4. Fatty acid  CoA ligase  octadecenoate (FACOAL181)
   ATP + Coenzyme A + Octadecenoate (n-C18:1) → AMP + Octadecenoyl-CoA (n-C18:1CoA) + Diphosphate  (cytosol)
   Genes: k141_16_4 or k141_19_46 or k141_28_295 or k141_28_358 or k141_28_481 or k141_7_57
   MetaNetX MNXR99168

5. Fatty-acid--CoA ligase (FACOAL1812)
   ATP + Coenzyme A + Vaccenic acid → AMP + Diphosphate + Vaccenyl coenzyme A  (cytosol)
   Genes: k141_16_4 or k141_28_358
   MetaNetX MNXR99170

6. Linoleic acid:CoA ligase (AMP-forming) (FACOAL1821), EC 6.2.1.3
   ATP + Coenzyme A + Linoleic acid (all cis C18:2) n-6 → AMP + Linoleic coenzyme A + Diphosphate  (cytosol)
   Genes: k141_16_4 or k141_19_46 or k141_28_295 or k141_28_358 or k141_28_481
   Rhea 33651, 33652; MetaNetX MNXR99175

7. Fatty-acid--CoA ligase (octanoate) (FACOAL80), EC 6.2.1.3
   ATP + Coenzyme A + Octanoate (n-C8:0) → AMP + Octanoyl-CoA (n-C8:0CoA) + Diphosphate  (cytosol)
   Genes: k141_16_4 or k141_19_46 or k141_28_295 or k141_28_358 or k141_28_481
   Rhea 33631, 33632; MetaNetX MNXR99205

Genes: k141_16_4, k141_19_46, k141_28_295, k141_28_358, k141_28_359, k141_28_481, k141_7_57